One subsystem of reducedModel-iJO-EX_glc(e)-aerobic (zakandrewking/optSwap), a genome-scale metabolic model of Escherichia coli str. K-12 substr. MG1655: 10 reactions and 22 genes.

1. alanyl aminopeptidase (cys-gly), EC 3.4.11.1, 3.4.11.2, 3.4.11.23
   Cys-Gly + H2O → L-Cysteine + Glycine  (cytosol)
   Genes: pepD or pepN or pepA or pepB

2. Cysteine Desulfhydrase, EC 4.4.1.1, 4.4.1.28, 4.4.1.8
   L-Cysteine + H2O → Hydrogen sulfide + Ammonium + Pyruvate  (cytosol)
   Genes: tnaA or metC

3. cysteine synthase, EC 2.5.1.47, 2.5.1.65
   O-Acetyl-L-serine + Hydrogen sulfide → Acetate + L-Cysteine + H+  (cytosol)
   Genes: cysK or cysM

4. Sulfate adenyltransferase, EC 2.7.7.4
   ATP + GTP + H2O + Sulfate → Adenosine 5'-phosphosulfate + GDP + Phosphate + Diphosphate  (cytosol)
   Genes: cysN and cysD

5. adenylyl-sulfate kinase, EC 2.7.1.25
   Adenosine 5'-phosphosulfate + ATP → ADP + H+ + 3'-Phosphoadenylyl sulfate  (cytosol)
   Genes: cysC

6. phosphoadenylyl-sulfate reductase (thioredoxin), EC 1.8.4.8
   3'-Phosphoadenylyl sulfate + Reduced thioredoxin → 2 H+ + Adenosine 3',5'-bisphosphate + Sulfite + Oxidized thioredoxin  (cytosol)
   Genes: (cysH and trxC) or (cysH and trxA)

7. 3',5'-bisphosphate nucleotidase, EC 3.1.3.7, 3.1.3.97
   H2O + Adenosine 3',5'-bisphosphate → AMP + Phosphate  (cytosol)
   Genes: cysQ

8. sulfite reductase (NADPH2)
   5 H+ + 3 Nicotinamide adenine dinucleotide phosphate - reduced + Sulfite → 3 H2O + Hydrogen sulfide + 3 Nicotinamide adenine dinucleotide phosphate  (cytosol)
   Genes: cysI and cysJ

9. phosphoadenylyl-sulfate reductase (glutaredoxin), EC 1.8.4.8
   glutaredoxin (reduced) + 3'-Phosphoadenylyl sulfate → glutaredoxin (oxidized) + 2 H+ + Adenosine 3',5'-bisphosphate + Sulfite  (cytosol)
   Genes: (cysH and grxA) or (cysH and grxB) or (cysH and grxD) or (cysH and grxC)

10. serine O-acetyltransferase, EC 2.3.1.30
   Acetyl-CoA + L-Serine → O-Acetyl-L-serine + Coenzyme A  (cytosol)
   Genes: cysE

Subsystem: Cysteine Metabolism